1852390.3 (emmamglass/ProbioticsAndWomensHealth), a genome-scale metabolic model of Corynebacterium fournieri: subsystems with one or two reactions
The model file names no subsystems; reactions are grouped by the subsystem or pathway that their identifiers have in BiGG, VMH, KEGG or MetaCyc, so a group may be only a fragment of its pathway.
Gene identifiers with a prefix, such as toc:Toce_0276, appear to be sequence matches in KEGG and can belong to other species.

molybdenum cofactor biosynthesis
- Molybdopterin + ATP <=> 5'-O-{[({[(5aR,8R,9aR)-2-amino-4-oxo-6-sulfanyl-7-sulfido-3,5,5a,8,9a,10-hexahydro-4H-pyrano[3,2-g]pteridin-8-yl]methoxy}phosphinato)oxy]phosphinato}adenosine + PPi in the cytosol. ATP:molybdopterin adenylyltransferase (EC 2.7.7.75), encoded by toc:Toce_0276.
- Molybdate + 5'-O-{[({[(5aR,8R,9aR)-2-amino-4-oxo-6-sulfanyl-7-sulfido-3,5,5a,8,9a,10-hexahydro-4H-pyrano[3,2-g]pteridin-8-yl]methoxy}phosphinato)oxy]phosphinato}adenosine + H+ <=> Mo-molybdopterin + AMP + H2O in the cytosol. Adenylyl-Molybdopterin:Molybdate Molybdate Transferase (Amp-Forming) (EC 2.10.1.1), encoded by cuv:CUREI_03770 or iva:Isova_2221 or lxl:KDY119_02433 or aai:AARI_04680.

D-Alanine metabolism
- L-Alanine <=> D-Alanine in the cytosol. ALAR (EC 5.1.1.1), encoded by caz:CARG_08065 or cuv:CUREI_01865.
- ATP + 2 D-Alanine => ADP + Phosphate + H+ + Ala-Ala in the cytosol. ALAALAr (EC 6.3.2.4), encoded by cuv:CUREI_05500.

Styrene degradation
- Acrylamide + H2O => Acrylate + NH3 in the cytosol. Acrylamidase (EC 3.5.1.4), encoded by lagg:B0E33_10030 or cgv:CGLAU_07870.

Biosynthesis of unsaturated fatty acids
- 3-Oxostearoyl-CoA + NADPH + H+ <=> 3-Hydroxystearoyl-CoA + NADP in the cytosol. rxn07573 (EC 1.1.1.-), encoded by rep:IE4803_CH02885 or wfu:AXE80_01330.

pyruvate fermentation to acetate and lactate I
- NAD + CoA + Pyruvate <=> NADH + CO2 + Acetyl-CoA in the cytosol. Pyruvate Dehydrogenase (EC 1.2.1.-, 1.2.1.M10, 1.2.4.1), encoded by dru:Desru_3401 or cuv:CUREI_00915 or cgv:CGLAU_08915 or lic:LIC_11803.

superpathway of cytosolic glycolysis (plants), pyruvate dehydrogenase and TCA cycle
- NAD + CoA + 2-Oxoglutarate <=> Succinyl-CoA + NADH + CO2 in the cytosol. 2-Oxoglutarate dehydrogenase complex (EC 1.2.1.M9, 1.2.4.2, 1.8.1.4), encoded by dru:Desru_3401 or cuv:CUREI_00915 or cuv:CUREI_08105 or lic:LIC_11803 or cgl:NCgl1084.

Lipoic acid metabolism
- Apoprotein + Octanoyl-ACP <=> Protein N6-(octanoyl)lysine + ACP + H+ in the cytosol. octanoyl-[acp]:protein N6-octanoyltransferase (EC 2.3.1.181), encoded by cuv:CUREI_08130.

Biosynthesis of ansamycins
- ribose-5-phosphate + Aminofructose 6-phosphate <=> Iminoerythrose 4-phosphate + Sedoheptulose7-phosphate in the cytosol. 1-deoxy-1-imino-D-erythrose 4-phosphate synthase (EC 2.2.1.1), encoded by cgv:CGLAU_06675 or apv:Apar_0129.

Carbon fixation in photosynthetic organisms
- D-fructose-6-phosphate + Glyceraldehyde3-phosphate <=> D-Erythrose4-phosphate + D-Xylulose5-phosphate in the cytosol. Transketolase, Putative (EC 2.2.1.1), encoded by cgv:CGLAU_06675 or apv:Apar_0129.
- Glycerone-phosphate + D-Erythrose4-phosphate <=> Sedoheptulose 1,7-bisphosphate in the cytosol. Sedoheptulose 1,7-Bisphosphate D-Glyceraldehyde-3-Phosphate-Lyase (EC 4.1.2.-, 4.1.2.13), encoded by cuv:CUREI_10045 or cmq:B840_12975.

Pentose and glucuronate interconversions
- 2,5-Dioxopentanoate + H2O + NADP <=> NADPH + 2-Oxoglutarate + 2 H+ in the cytosol. 2,5-dioxopentanoate:NADP+ 5-oxidoreductase (EC 1.2.1.26, 1.2.1.3), encoded by sld:T261_0279.
- UTP + Glucose-1-phosphate <=> PPi + UDP-glucose in the cytosol. GALU (EC 2.7.7.9), encoded by cgv:CGLAU_03810 or cii:CIMIT_03570.

Ascorbate and aldarate metabolism
- Glucurone + 2 H2O + NAD <=> D-Glucarate + NADH + 3 H+ in the cytosol. D-Glucuronolactone:NAD+ oxidoreductase (EC 1.2.1.3), encoded by sld:T261_0279.

glycerol degradation V
- Phosphoenolpyruvate + Glycerone => Pyruvate + Glycerone-phosphate in the cytosol. Phosphoenolpyruvate:glycerone phosphotransferase (EC 2.7.1.121), encoded by cpeg:CPELA_10950.

superpathway of seleno-compound metabolism
- Selenide + O-Acetyl-L-serine <=> Selenocysteine + Acetate in the cytosol. O3-Acetyl-L-serine acetate-lyase (adding hydrogen sulfide) (EC 2.5.1.47), encoded by cuv:CUREI_09340 or sesp:BN6_39490.

Rapoport-Luebering glycolytic shunt
- DPG + H2O <=> 2-Phospho-D-glycerate + Phosphate in the cytosol. Mipp1 (EC 3.1.3.80), encoded by fmo:C4N19_07540.

Geraniol degradation
- (2E)-5-Methylhexa-2,4-dienoyl-CoA + H2O <=> 3-Hydroxy-5-methylhex-4-enoyl-CoA in the cytosol. 3-hydroxy-5-methylhex-4-enoyl-CoA hydro-lyase (EC 4.2.1.-, 4.2.1.17), encoded by cuv:CUREI_03920.
- NAD + 3-Hydroxy-5-methylhex-4-enoyl-CoA <=> 5-Methyl-3-oxo-4-hexenoyl-CoA + NADH + H+ in the cytosol. 3-hydroxy-5-methylhex-4-enoyl-CoA:NAD+ oxidoreductase (EC 1.1.1.35), encoded by csan:E3227_04420.

unsaturated, even numbered fatty acid beta-oxidation
- 3-Hydroxybutanoyl-CoA <=> H2O + Crotonyl-CoA in the cytosol. Atech2 (EC 4.2.1.119, 4.2.1.17, 4.2.1.55), encoded by cuv:CUREI_03920 or dex:HWD60_13890.

enterobacterial common antigen biosynthesis
- UDP-N-acetylglucosamine + Undecaprenylphosphate <=> Undecaprenyl diphospho N-acetyl-glucosamine + UMP in the cytosol. Udp-N-Acetyl-D-Glucosamine:Undecaprenyl-Phosphate N-Acetyl-D-Glucosamine Phosphotransferase (EC 2.7.8.33), encoded by cuv:CUREI_05035.

methanol oxidation to carbon dioxide
- (1S,2R,3R,4S,5S,6R)-2,3,4,5,6-pentahydroxycyclohexyl 2-{[N-acetyl-S-(hydroxymethyl)-L-cysteinyl]amino}-2-deoxy-alpha-D-glucopyranoside + NAD <=> S-Formylmycothiol + NADH + H+ in the cytosol. S-(Hydroxymethyl)Mycothiol:Nad+ Oxidoreductase (EC 1.1.1.306), encoded by cuv:CUREI_00850 or bfa:Bfae_21860.

Metabolism of xenobiotics by cytochrome P450
- Chloral hydrate + NADH + H+ <=> Trichloroethanol + H2O + NAD in the cytosol. Trichloroethanol:NAD+ oxidoreductase (EC 1.1.1.1), encoded by cgv:CGLAU_11110 or bthu:YBT1518_19075 or bww:bwei_1429.

Naphthalene degradation
- (2-Naphthyl)methanol + NAD <=> 2-Naphthaldehyde + NADH + H+ in the cytosol. Alcohol:Nad+ Oxidoreductase (EC 1.1.1.1), encoded by cgv:CGLAU_11110 or bthu:YBT1518_19075 or bww:bwei_1429.
- 1-Naphthalenemethanol + NAD <=> 1-Naphthaldehyde + NADH + H+ in the cytosol. 1-Hydroxymethylnaphthalene:Nad+ Oxidoreductase (EC 1.1.1.1), encoded by cgv:CGLAU_11110 or bthu:YBT1518_19075 or bww:bwei_1429.

Retinol metabolism
- Retinol + NAD <=> Retinal + NADH + H+ in the cytosol. Retinol Dehydrogenase (EC 1.1.1.1, 1.1.1.105), encoded by cgv:CGLAU_11110 or bthu:YBT1518_19075 or bww:bwei_1429.

Steroid degradation
- 3-HSA + O2 + FMNH2 => 3,4-Dihydroxy-9,10-secoandrosta-1,3,5(10)-triene-9,17-dione + H2O + FMN in the cytosol. 3-Hydroxy-9,10-Secoandrosta-1,3,5(10)-Triene-9,17-Dione,Fmnh2:Oxygen Oxidoreductase (EC 1.14.14.12), encoded by ltr:EVS81_09735.

Butirosin and neomycin biosynthesis
- NAD + FMNH2 <=> NADH + FMN + H+ in the cytosol. FMNH2:NAD+ oxidoreductase (EC 1.5.1.-, 1.5.1.29, 1.5.1.39), encoded by eal:EAKF1_ch2100c.

Ether lipid metabolism
- Plasmenylethanolamine + H2O <=> 1-Alkenyl-2-acylglycerol + H+ + Phosphoethanolamine in the cytosol. Plasmenylethanolamine ethanolamine phosphohydrolase (EC 3.1.4.3), encoded by csx:CSING_10210.
- H2O + Plasmenylethanolamine <=> Aminoethanol + 2-Acyl-1-(1-alkenyl)-sn-glycero-3-phosphate + H+ in the cytosol. R07385 (EC 3.1.4.4), encoded by pla:Plav_1139.

citrate lyase activation
- ATP + Dephospho-CoA <=> 2'-(5''-triphosphoribosyl)-3'-dephospho-CoA + Adenine in the cytosol. Atp:3'-Dephospho-Coa 5-Triphosphoribosyltransferase (EC 2.4.2.52, 2.7.8.25), encoded by auh:AWM75_07060.

Aminoacyl-tRNA biosynthesis
- Glu-tRNA(Gln) + H2O + ATP + L-Glutamine <=> Gln-tRNA(Gln) + ADP + Phosphate + L-Glutamate + H+ in the cytosol. Glu-Trna(Gln):L-Glutamine Amido-Ligase(Adp-Forming) (EC 6.3.5.7), encoded by cuv:CUREI_05225 or cuv:CUREI_05290 or cuv:CUREI_05220.
- Asn-tRNA(Asn) + ADP + Phosphate + L-Glutamate + 2 H+ <=> Asp-tRNA(Asn) + H2O + ATP + L-Glutamine in the cytosol. Asp-tRNA(Asn):L-glutamine amido-ligase (ADP-forming) (EC 6.3.5.6), encoded by cuv:CUREI_05225 or cuv:CUREI_05290 or cuv:CUREI_05220.

Isoflavonoid biosynthesis
- Vestitone + NADP <=> 2'-Hydroformononetin + NADPH + 2 H+ in the cytosol. 2',7-dihydroxy-4',5'-methylenedioxyisoflavone reductase (EC 1.3.1.45), encoded by cted:CTEST_10935.

N-Glycan biosynthesis
- H+ + GDP-mannose + Dolichyl phosphate <=> Dolichyl phosphate D-mannose + GDP in the cytosol. GDPmannose:dolichyl-phosphate O-beta-D-mannosyltransferase (EC 2.4.1.83), encoded by pfm:Pyrfu_0009 or mpro:BJP34_31835 or cii:CIMIT_06275 or mba:Mbar_A1132.

cyanate degradation
- H+ + H2CO3 <=> H2O + CO2 in the cytosol. Carbonic acid hydro-lyase (EC 4.2.1.1), encoded by cuv:CUREI_09720 or acta:C1701_21735.

Phosphonate and phosphinate metabolism
- Demethylphosphinothricin + Acetyl-CoA <=> CoA + H+ + N-Adpt in the cytosol. acetyl-CoA:demethylphosphinothricin N-acetyltransferase (EC 2.3.1.-, 2.3.1.183), encoded by sxi:SXIM_43020.
- N-Adpt + H2O + 3 ATP + 2 L-Alanine <=> N-Acetyldemethylphosphinothricin tripeptide + 3 PPi + 3 AMP + 6 H+ in the cytosol. N-acetyldemethylphosphinothricin:L-alanine:L-alanine ligase(AMP-forming), encoded by ag:CAJ14039.

Synthesis and degradation of ketone bodies
- Acetoacetate + Succinyl-CoA <=> Succinate + Acetoacetyl-CoA in the cytosol. Succinyl-Coa:Acetoacetate Coa-Transferase (EC 2.8.3.5), encoded by cuv:CUREI_03280 or cuv:CUREI_03285.

Bisphenol degradation
- 4'-Hydroxyacetophenone + NADPH + O2 => 4-Hydroxyphenylacetate + H2O + NADP in the cytosol. 4-Hydroxyacetophenone Monooxygenase (EC 1.14.13.84), encoded by msg:MSMEI_2810.

Carbon fixation pathways in prokaryotes
- NADP + Propionyl-CoA <=> NADPH + H+ + Acrylyl-CoA in the cytosol. Propanoyl-Coa:Nadp+ 2-Oxidoreductase, Nucleus (EC 1.3.1.-, 1.3.1.84), encoded by cuv:CUREI_11175.

Clavulanic acid biosynthesis
- Clavulanate-9-aldehyde + NADPH + H+ <=> Clavulanate + NADP in the cytosol. clavulanate:NADP+ oxidoreductase, encoded by sclf:BB341_07840.

Phenylpropanoid biosynthesis
- beta-D-Glucosyl-2-coumarinate + H2O <=> 2-Coumarinate + beta-D-Glucose in the cytosol. Beta-D-Glucosyl-2-Coumarinate Glucohydrolase (EC 3.2.1.21), encoded by lxy:O159_27230 or mfol:DXT68_14260.

Sphingolipid metabolism
- Ceramide + H2O <=> Sphingoid + Fatty acid in the cytosol. N-Acylsphingosine amidohydrolase (EC 3.5.1.23), encoded by nfr:ERS450000_03561.

gallate degradation II
- Gallate + O2 => 2-Pyrone-4,6-dicarboxylate + H2O + H+ in the cytosol. Gallate:oxygen 3,4-oxidoreductase (decyclizing) (EC 1.13.11.3), encoded by rag:B739_1836.

nitrate reduction I (denitrification)
- Nitrite [extracellular] + Nitrate [extracellular] <=> Nitrate [cytosol] + Nitrite [cytosol]. Trans-Rxn0-239.Cp, no gene assigned.

L-lysine biosynthesis I
- Pyruvate + L-Aspartate4-semialdehyde => Dihydrodipicolinate + 2 H2O + H+ in the cytosol. L-Aspartate-4-Semialdehyde Hydro-Lyase (Adding Pyruvate And Cyclizing) (EC 4.2.1.52), no gene assigned.

iron reduction and absorption
- 2 Fe2+ [extracellular] <=> 2 Fe2+ [cytosol]. RXN-9458.ce, no gene assigned.

capsaicin biosynthesis
- Isobutyryl-CoA + 9 NADPH + 8 H+ + 2 Malonyl-acyl-carrierprotein- <=> (E)-8-methyl-6-nonenoate + 5 H2O + 9 NADP + CoA + 2 ACP in the cytosol. rxn41088_c, no gene assigned.
- 3 H2O + H+ + Isobutyryl-CoA + 2 Malonyl-acyl-carrierprotein- <=> 4 O2 + CoA + 2 ACP + (E)-8-methyl-6-nonenoate in the cytosol. RXN-8926, no gene assigned.

nitrite-dependent anaerobic methane oxidation
- 2 NO <=> O2 + N2 in the cytosol. R09996, no gene assigned.